One subsystem of Ruminococcus gnavus ATCC 29149 (medlocklab/iterative_pfba), a genome-scale metabolic model of Mediterraneibacter gnavus ATCC 29149: 11 reactions and 17 genes.
The model file names no subsystems; reactions are grouped by the subsystem or pathway that their identifiers have in BiGG, VMH, KEGG or MetaCyc, so a group may be only a fragment of its pathway.

- 2-Keto-3-deoxy-6-phosphogluconate <-> Pyruvate + Glyceraldehyde3-phosphate in the cytosol. 2-dehydro-3-deoxy-D-gluconate-6-phosphate D-glyceraldehyde-3-phosphate-lyase (EC 4.1.2.-, 4.1.2.14), encoded by 411470__SBML_DOT)SBML_DOT__peg_._3140 and 411470__SBML_DOT)SBML_DOT__peg_._3140.
- Glyceraldehyde3-phosphate + Sedoheptulose7-phosphate <-> D-fructose-6-phosphate + D-Erythrose4-phosphate in the cytosol. sedoheptulose-7-phosphate:D-glyceraldehyde-3-phosphate glyceronetransferase (EC 2.2.1.2), encoded by 411470__SBML_DOT)SBML_DOT__peg_._2207.
- deoxyribose-5-phosphate <-> Acetaldehyde + Glyceraldehyde3-phosphate in the cytosol. 2-deoxy-D-ribose-5-phosphate acetaldehyde-lyase (D-glyceraldehyde-3-phosphate-forming) (EC 4.1.2.4), encoded by 411470__SBML_DOT)SBML_DOT__peg_._1620.
- Glyceraldehyde3-phosphate + Sedoheptulose7-phosphate <-> ribose-5-phosphate + D-Xylulose5-phosphate in the cytosol. Sedoheptulose-7-phosphate:D-glyceraldehyde-3-phosphate glycolaldehyde transferase (EC 2.2.1.1), encoded by 411470__SBML_DOT)SBML_DOT__peg_._2205 or 411470__SBML_DOT)SBML_DOT__peg_._2766 or 411470__SBML_DOT)SBML_DOT__peg_._2206 or 411470__SBML_DOT)SBML_DOT__peg_._2765.
- ATP + D-Ribose <-> ADP + H+ + ribose-5-phosphate in the cytosol. ATP:D-ribose 5-phosphotransferase (EC 2.7.1.15), encoded by 411470__SBML_DOT)SBML_DOT__peg_._2277 or 411470__SBML_DOT)SBML_DOT__peg_._2568.
- ATP + ribose-5-phosphate <-> AMP + H+ + PRPP in the cytosol. ATP:D-ribose-5-phosphate diphosphotransferase (EC 2.7.6.1), encoded by 411470__SBML_DOT)SBML_DOT__peg_._1875 or 411470__SBML_DOT)SBML_DOT__peg_._452.
- Ribose 1-phosphate <-> ribose-5-phosphate in the cytosol. D-Ribose 1,5-phosphomutase (EC 5.4.2.2, 5.4.2.7), encoded by 411470__SBML_DOT)SBML_DOT__peg_._1625.
- D-Ribulose5-phosphate <-> D-Xylulose5-phosphate in the cytosol. D-Ribulose-5-phosphate 3-epimerase (EC 5.1.3.1), encoded by 411470__SBML_DOT)SBML_DOT__peg_._1321 or 411470__SBML_DOT)SBML_DOT__peg_._2417 or 411470__SBML_DOT)SBML_DOT__peg_._3654.
- ATP + Glycerate <-> ADP + H+ + 2-Phospho-D-glycerate in the cytosol. ATP:(R)-glycerate 2-phosphotransferase (EC 2.7.1.-, 2.7.1.165, 2.7.1.31), encoded by 411470__SBML_DOT)SBML_DOT__peg_._2214.
- deoxyribose-1-phosphate <-> deoxyribose-5-phosphate in the cytosol. 2-Deoxy-D-ribose 1-phosphate 1,5-phosphomutase (EC 5.4.2.7), encoded by 411470__SBML_DOT)SBML_DOT__peg_._1625.
- ADP + H+ + deoxyribose-5-phosphate <-> ATP + Thyminose in the cytosol. Deoxyribokinase (EC 2.7.1.15), encoded by 411470__SBML_DOT)SBML_DOT__peg_._2277 or 411470__SBML_DOT)SBML_DOT__peg_._2568.

Subsystem: Pentose phosphate pathway